miBC2022_Anaerocaecibacter_muris_CLA_AA_M11-draft (thh32/MiMiC2): ceramide degradation by alpha-oxidation
Organism: an organism or community that the file does not name
25 reactions and 1 gene.

1. 2,5-dioxopentanoate:NADP+ 5-oxidoreductase (rxn00196_c0), EC 1.2.1.3, 1.1.1.70
   H2O + NADP + 2,5-Dioxopentanoate <-> 2 H+ + 2-Oxoglutarate + NADPH  (cytosol)
   Genes: NODE_2_length_399085_cov_448.486211_332784_331486

2. Acetaldehyde:NAD+ oxidoreductase (rxn00506_c0), EC 1.2.1.3, 1.1.1.70
   H2O + NAD + Acetaldehyde -> 2 H+ + NADH + Acetate  (cytosol)
   Genes: NODE_2_length_399085_cov_448.486211_332784_331486

3. 3-aminopropanal:NAD+ oxidoreductase (rxn00653_c0), EC 1.2.1.3, 1.1.1.70
   2 H+ + NADH + beta-Alanine <-> H2O + NAD + 3-Aminopropanal  (cytosol)
   Genes: NODE_2_length_399085_cov_448.486211_332784_331486

4. D-Glyceraldehyde:NAD+ oxidoreductase (rxn01286_c0), EC 1.2.1.3, 1.1.1.70
   H2O + NAD + D-Glyceraldehyde -> 2 H+ + NADH + Glycerate  (cytosol)
   Genes: NODE_2_length_399085_cov_448.486211_332784_331486

5. 4-Aminobutyraldehyde:NAD+ oxidoreductase (rxn01459_c0), EC 1.2.1.3, 1.1.1.70
   H2O + NADP + 4-Aminobutanal -> 2 H+ + NADPH + GABA  (cytosol)
   Genes: NODE_2_length_399085_cov_448.486211_332784_331486

6. 4-aminobutanal:NAD+ 1-oxidoreductase (rxn01851_c0), EC 1.2.1.3, 1.1.1.70
   H2O + NAD + 4-Aminobutanal -> 2 H+ + NADH + GABA  (cytosol)
   Genes: NODE_2_length_399085_cov_448.486211_332784_331486

7. Indole-3-acetaldehyde:NAD+ oxidoreductase (rxn01937_c0), EC 1.2.1.3, 1.1.1.70
   H2O + NAD + Indoleacetaldehyde <-> 2 H+ + NADH + Indoleacetate  (cytosol)
   Genes: NODE_2_length_399085_cov_448.486211_332784_331486

8. 2-Propyn-1-al:NAD+ oxidoreductase (rxn02106_c0), EC 1.2.1.3, 1.1.1.70
   H2O + NAD + 2-Propyn-1-al <-> 2 H+ + NADH + Propynoate  (cytosol)
   Genes: NODE_2_length_399085_cov_448.486211_332784_331486

9. D-Glucuronolactone:NAD+ oxidoreductase (rxn02122_c0), EC 1.2.1.3, 1.1.1.70
   2 H2O + NAD + Glucurone -> 3 H+ + NADH + D-Glucarate  (cytosol)
   Genes: NODE_2_length_399085_cov_448.486211_332784_331486

10. 4-Trimethylammoniobutanal:NAD+ 1-oxidoreductase (rxn02350_c0), EC 1.2.1.3, 1.1.1.70
   H2O + NAD + 4-Trimethylammoniobutanal <-> 2 H+ + NADH + gamma-butyrobetaine  (cytosol)
   Genes: NODE_2_length_399085_cov_448.486211_332784_331486

11. 3,4-Dihydroxyphenylacetaldehyde:NAD+ oxidoreductase (rxn02364_c0), EC 1.2.1.3, 1.1.1.70
   H2O + NAD + Protocatechuatealdehyde <-> 2 H+ + NADH + Homoprotocatechuate  (cytosol)
   Genes: NODE_2_length_399085_cov_448.486211_332784_331486

12. (S)-Methylmalonate semialdehyde:NAD+ oxidoreductase (rxn02729_c0), EC 1.2.1.3, 1.1.1.70
   H2O + NAD + 3-Oxo-2-methylpropanoate <-> 2 H+ + NADH + Methylmalonate  (cytosol)
   Genes: NODE_2_length_399085_cov_448.486211_332784_331486

13. Imidazole acetaldehyde:NAD+ oxidoreductase (rxn02853_c0), EC 1.2.1.3, 1.1.1.70
   H2O + NAD + Imidazole acetaldehyde <-> 2 H+ + NADH + 4-Imidazoleacetate  (cytosol)
   Genes: NODE_2_length_399085_cov_448.486211_332784_331486

14. 3alpha,7alpha-Dihydroxy-5beta-cholestan-26-al:NAD+ oxidoreductase (rxn03106_c0), EC 1.2.1.3, 1.1.1.70
   H2O + NAD + 3alpha,7alpha-Dihydroxy-5beta-cholestan-26-al <-> 2 H+ + NADH + 3alpha,7alpha-Dihydroxy-5beta-cholestanate  (cytosol)
   Genes: NODE_2_length_399085_cov_448.486211_332784_331486

15. 3,4-Dihydroxymandelaldehyde:NAD+ oxidoreductase (rxn03335_c0), EC 1.2.1.3, 1.1.1.70
   H2O + NAD + 3,4-Dihydroxymandelaldehyde <-> 2 H+ + NADH + Dihydroxymandelic acid  (cytosol)
   Genes: NODE_2_length_399085_cov_448.486211_332784_331486

16. 3-Methoxy-4-hydroxyphenylglycolaldehyde:NAD+ oxidoreductase (rxn03343_c0), EC 1.2.1.3, 1.1.1.70
   H2O + NAD + 3-Methoxy-4-hydroxyphenylglycolaldehyde <-> 2 H+ + NADH + Vanillylmandelic acid  (cytosol)
   Genes: NODE_2_length_399085_cov_448.486211_332784_331486

17. 5-Hydroxyindoleacetaldehyde:NAD+ oxidoreductase (rxn03354_c0), EC 1.2.1.3, 1.1.1.70
   H2O + NAD + 5-Hydroxyindoleacetaldehyde <-> 2 H+ + NADH + 5-Hydroxyindoleacetate  (cytosol)
   Genes: NODE_2_length_399085_cov_448.486211_332784_331486

18. N4-Acetylaminobutanal:NAD+ oxidoreductase (rxn03423_c0), EC 1.2.1.3, 1.1.1.70
   H2O + NAD + N4-Acetylaminobutanal <-> 2 H+ + NADH + 4-Acetamidobutanoate  (cytosol)
   Genes: NODE_2_length_399085_cov_448.486211_332784_331486

19. Chloroacetaldehyde:NAD+ oxidoreductase (rxn03598_c0), EC 1.2.1.3, 1.1.1.70
   H2O + NAD + 2-Chloroethanal <-> 2 H+ + NADH + Chloroacetic acid  (cytosol)
   Genes: NODE_2_length_399085_cov_448.486211_332784_331486

20. Aldehyde:NAD+ oxidoreductase (rxn04234_c0), EC 1.2.1.3, 1.1.1.70
   H2O + NAD + Perillaldehyde <-> 2 H+ + NADH + Perillic acid  (cytosol)
   Genes: NODE_2_length_399085_cov_448.486211_332784_331486

21. 1-octanal dehydrogenase (NAD+) (rxn09975_c0), EC 1.2.1.3, 1.1.1.70
   H2O + NAD + octanal <-> 2 H+ + NADH + octanoate  (cytosol)
   Genes: NODE_2_length_399085_cov_448.486211_332784_331486

22. fatty aldehyde dehydrogenase (rxn19124_c0), EC 1.2.1.3, 1.1.1.70
   H2O + NAD + 1-Octanal <-> 2 H+ + NADH + octanoate  (cytosol)
   Genes: NODE_2_length_399085_cov_448.486211_332784_331486

23. aldehyde dehydrogenase, putative / antiquitin, putative (rxn31363_c0), EC 1.2.1.3, 1.1.1.70
   H2O + NADP + Acetaldehyde -> 2 H+ + NADPH + Acetate  (cytosol)
   Genes: NODE_2_length_399085_cov_448.486211_332784_331486

24. 3-Butyn-1-al:NAD+ oxidoreductase (rxn33160_c0), EC 1.2.1.3, 1.1.1.70
   H2O + NAD + 3-Butyn-1-al <-> 2 H+ + NADH + 3-Butynoate  (cytosol)
   Genes: NODE_2_length_399085_cov_448.486211_332784_331486

25. ALDEHYDE DEHYDROGENASE (rxn38862_c0), EC 1.2.1.3, 1.1.1.70
   H2O + NAD + 2-Oxopropanal -> Pyruvate + 2 H+ + NADH  (cytosol)
   Genes: NODE_2_length_399085_cov_448.486211_332784_331486